E. coli iJR904 (bioasp/meneco-pp): Inorganic Ion Transport and Metabolism
Organism: an organism or community that the file does not name
93 reactions.
The model file names no subsystems; reactions are grouped by the subsystem or pathway that their identifiers have in BiGG, VMH, KEGG or MetaCyc, so a group may be only a fragment of its pathway.

1. Silver transport out via proton antiport
   Silver [cytosol] + H+ [extraorganism] -> H+ [cytosol] + Silver [extraorganism]

2. Aerobactin reductase
   2 arbtn-fe3 + Reduced FMN -> 2 H+ + FMN C17H19N4O9P + 2 Fe2+ + 2 Aerobactin minus Fe3  (cytosol)

3. Aerobactin secretion (to periplasm)
   Aerobactin minus Fe3 [cytosol] + H+ [periplasm] -> H+ [cytosol] + Aerobactin minus Fe3 [periplasm]

4. Iron (Fe+2) transport out via proton antiport (periplasm)
   Fe2+ [cytosol] + H+ [periplasm] -> H+ [cytosol] + Fe2+ [periplasm]

5. Iron (II) transport via ABC system (periplasm)
   ATP C10H12N5O13P3 [cytosol] + Fe2+ [periplasm] + H2O [cytosol] -> ADP C10H12N5O10P2 [cytosol] + H+ [cytosol] + Phosphate [cytosol] + Fe2+ [cytosol]

6. Iron (II) transport in via proton symport (periplasm)
   Fe2+ [periplasm] + H+ [periplasm] -> H+ [cytosol] + Fe2+ [cytosol]

7. Iron (+2) transport in via permease (no H+)
   Fe2+ [periplasm] -> Fe2+ [cytosol]

8. Ferroxidase, EC 1.16.3.1
   4 Fe2+ + 4 H+ + O2 -> 2 H2O + 4 Iron (Fe3+)  (periplasm)

9. Iron (III) transport via ABC system (periplasm to cytoplasm), EC 3.6.3.30
   ATP C10H12N5O13P3 [cytosol] + Iron (Fe3+) [periplasm] + H2O [cytosol] -> ADP C10H12N5O10P2 [cytosol] + H+ [cytosol] + Iron (Fe3+) [cytosol] + Phosphate [cytosol]

10. Aerobactin reductase
   2 arbtn-fe3 + Reduced riboflavin -> 2 H+ + Riboflavin C17H20N4O6 + 2 Fe2+ + 2 Aerobactin minus Fe3  (cytosol)

11. Aerobactin Fe-loading reaction (spontaneous)
   Aerobactin minus Fe3 + Iron (Fe3+) -> arbtn-fe3  (extraorganism)

12. Arsenate reductase, EC 1.20.4.1
   Arsenate + 2 Reduced glutathione -> H2O + Oxidized glutathione + Arsenite  (cytosol)

13. Calcium (Ca+2) transport out via proton antiport (periplasm)
   Calcium [cytosol] + H+ [periplasm] -> H+ [cytosol] + Calcium [periplasm]

14. Calcium / sodium antiporter (1:1)
   Calcium [cytosol] + Sodium [periplasm] <-> Sodium [cytosol] + Calcium [periplasm]

15. Chloride transport out via proton antiport (2:1) (periplasm)
   2 Chloride [periplasm] + H+ [cytosol] -> 2 Chloride [cytosol] + H+ [periplasm]

16. Coprogen(Fe(III)) reductase
   2 Coprogen + FADH2 -> 2 H+ + 2 Fe2+ + FAD + 2 cpgn-un  (cytosol)

17. Coprogen unloaded secretion
   cpgn-un [cytosol] + H+ [periplasm] -> H+ [cytosol] + cpgn-un [periplasm]

18. Coprogen unloaded secretion (extracellular)
   cpgn-un [periplasm] + H+ [periplasm] -> H+ [cytosol] + cpgn-un [extraorganism]

19. Coprogen Fe-loading reaction (spontaneaous)
   cpgn-un + Iron (Fe3+) -> Coprogen  (extraorganism)

20. Coprogen(Fe(III)) reductase
   2 Coprogen + Reduced FMN -> 2 H+ + FMN C17H19N4O9P + 2 Fe2+ + 2 cpgn-un  (cytosol)

21. Coprogen(Fe(III)) reductase
   2 Coprogen + Reduced riboflavin -> 2 H+ + Riboflavin C17H20N4O6 + 2 Fe2+ + 2 cpgn-un  (cytosol)

22. Copper (Cu +1) ABC transporter (periplasm), EC 3.6.3.54
   ATP C10H12N5O13P3 [cytosol] + Cu+ [cytosol] + H2O [cytosol] -> ADP C10H12N5O10P2 [cytosol] + H+ [cytosol] + Cu+ [periplasm] + Phosphate [cytosol]

23. Cuprous Oxidase (Cu+1), EC 1.16.3
   4 Cu+ + 4 H+ + O2 -> 2 H2O + 4 Copper  (periplasm)

24. Copper transport in via permease (no H+)
   Copper [periplasm] -> Copper [cytosol]

25. Copper (Cu+2) ABC transporter (periplasm), EC 3.6.3, 3.6.3.4
   ATP C10H12N5O13P3 [cytosol] + Copper [cytosol] + H2O [cytosol] -> ADP C10H12N5O10P2 [cytosol] + H+ [cytosol] + Phosphate [cytosol] + Copper [periplasm]

26. Cyanide sulfurtransferase (periplasmic), EC 2.8.1.1
   Hydrogen cyanide + Thiosulfate -> Thiocyanate + Sulfite + H+  (periplasm)

27. FMNH2-dependent monooxygenase, EC 1.14.14.5
   Reduced FMN + Isethionic acid + O2 -> Sulfite + H+ + FMN C17H19N4O9P + Glycolaldehyde + H2O  (cytosol)

28. FMNH2-dependent monooxygenase (methanesulfonate), EC 1.14.14.34, 1.14.14.5, 1.14.14.
   Reduced FMN + Methanesulfonate + O2 -> Sulfite + H+ + FMN C17H19N4O9P + Formaldehyde + H2O  (cytosol)

29. FMNH2-dependent monooxygenase (ethanesulfonate)
   Ethanesulfonate + Reduced FMN + O2 -> Sulfite + H+ + FMN C17H19N4O9P + H2O + Acetaldehyde  (cytosol)

30. FMNH2-dependent monooxygenase (butanesulfonate), EC 1.14.14.5
   Butanesulfonate + Reduced FMN + O2 -> Sulfite + H+ + FMN C17H19N4O9P + H2O + Butanal C4H8O  (cytosol)

31. Iron transport from ferric-dicitrate via ABC system (periplasm)
   ATP C10H12N5O13P3 [cytosol] + Fe(III)dicitrate [periplasm] + H2O [cytosol] -> ADP C10H12N5O10P2 [cytosol] + H+ [cytosol] + Iron (Fe3+) [cytosol] + 2 Citrate [cytosol] + Phosphate [cytosol]

32. Release of Fe(III) from ferric 2,3-dihydroxybenzoylserine
   Ferric 2,3-dihydroxybenzoylserine -> Iron (Fe3+) + 2,3-dihydroxybenzoylserine  (cytosol)

33. Fe(III)hydroxamate unloaded secretion (extracellular)
   fe3hox-un [periplasm] + H+ [periplasm] -> H+ [cytosol] + fe3hox-un [extraorganism]

34. Fe(III) hydroxamate Fe-loading reaction (spontaneaous)
   Iron (Fe3+) + fe3hox-un -> Fe(III)hydroxamate  (extraorganism)

35. Ferric-dicitrate transport via ABC system (periplasm)
   ATP C10H12N5O13P3 [cytosol] + Fe(III)hydroxamate [periplasm] + H2O [cytosol] -> ADP C10H12N5O10P2 [cytosol] + H+ [cytosol] + Fe(III)hydroxamate [cytosol] + Phosphate [cytosol]

36. Fe(III)hydroxamate reductase
   FADH2 + 2 Fe(III)hydroxamate -> 2 H+ + 2 fe3hox-un + 2 Fe2+ + FAD  (cytosol)

37. Fe(III)hydroxamate reductase
   2 Fe(III)hydroxamate + Reduced FMN -> 2 H+ + FMN C17H19N4O9P + 2 fe3hox-un + 2 Fe2+  (cytosol)

38. Fe(III)hydroxamate reductase
   2 Fe(III)hydroxamate + Reduced riboflavin -> 2 H+ + 2 fe3hox-un + Riboflavin C17H20N4O6 + 2 Fe2+  (cytosol)

39. Ferrichrome reductase
   FADH2 + 2 Ferrichrome -> 2 H+ + 2 fecrm-un + 2 Fe2+ + FAD  (cytosol)

40. Ferrichrome (minus Fe) secretion (to periplasm)
   fecrm-un [cytosol] + H+ [periplasm] -> fecrm-un [periplasm] + H+ [cytosol]

41. Ferrichrome (minus Fe) secretion (to extracellular)
   fecrm-un [periplasm] + H+ [periplasm] -> H+ [cytosol] + fecrm-un [extraorganism]

42. Ferrichrome Fe(III)-loading reaction (spontaneous)
   Iron (Fe3+) + fecrm-un -> Ferrichrome  (extraorganism)

43. Ferrichrome reductase
   2 Ferrichrome + Reduced FMN -> 2 H+ + FMN C17H19N4O9P + 2 fecrm-un + 2 Fe2+  (cytosol)

44. Ferrichrome reductase
   2 Ferrichrome + Reduced riboflavin -> 2 H+ + 2 fecrm-un + Riboflavin C17H20N4O6 + 2 Fe2+  (cytosol)

45. Fe-enterobactin transport via ABC system (periplasm), EC 3.6.3.34
   ATP C10H12N5O13P3 [cytosol] + Fe-enterobactin [periplasm] + H2O [cytosol] -> ADP C10H12N5O10P2 [cytosol] + H+ [cytosol] + Phosphate [cytosol] + Fe-enterobactin [cytosol]

46. Enterochelin Esterase (Fe containing)
   Fe-enterobactin + 3 H2O -> 3 H+ + Iron (Fe3+) + 3 2,3-dihydroxybenzoylserine  (cytosol)

47. Fe-enterobactin reduction (Fe(III)-unloading)
   FADH2 + 2 Fe-enterobactin -> 2 H+ + 2 Enterochelin + 2 Fe2+ + FAD  (cytosol)

48. Enterochelin Esterase, EC 3.1.1
   Enterochelin + 3 H2O -> 3 H+ + 3 2,3-dihydroxybenzoylserine  (cytosol)

49. Fe-enterobactin reduction (Fe(III)-unloading)
   2 Fe-enterobactin + Reduced FMN -> 2 H+ + FMN C17H19N4O9P + 2 Enterochelin + 2 Fe2+  (cytosol)

50. Fe-enterobactin reduction (Fe(III)-unloading)
   2 Fe-enterobactin + Reduced riboflavin -> 2 H+ + 2 Enterochelin + Riboflavin C17H20N4O6 + 2 Fe2+  (cytosol)

51. Enterobactin Fe(III) binding (spontaneous)
   Enterochelin + Iron (Fe3+) -> Fe-enterobactin  (extraorganism)

52. Ferroxamine reductase
   FADH2 + 2 Generic ferrioxamine-Fe-III -> 2 H+ + 2 feoxam-un + 2 Fe2+ + FAD  (cytosol)

53. Ferroxamine reductase
   2 Generic ferrioxamine-Fe-III + Reduced FMN -> 2 H+ + FMN C17H19N4O9P + 2 feoxam-un + 2 Fe2+  (cytosol)

54. Ferroxamine (minus Fe3) secretion (to extracellular)
   feoxam-un [periplasm] + H+ [periplasm] -> H+ [cytosol] + feoxam-un [extraorganism]

55. Ferroxamine Fe3-loading reaction (spontaneous)
   Iron (Fe3+) + feoxam-un -> Generic ferrioxamine-Fe-III  (extraorganism)

56. Hydrogen sulfide oxidation
   Hydrogen sulfide + 2 O2 -> 2 H+ + Sulfate  (cytosol)

57. Mercury (Hg+2) ABC transporter (periplasm)
   ATP C10H12N5O13P3 [cytosol] + H2O [cytosol] + Mercury charged 2 Hg [cytosol] -> ADP C10H12N5O10P2 [cytosol] + H+ [cytosol] + Phosphate [cytosol] + Mercury charged 2 Hg [periplasm]

58. Mercury (Hg+2) transport out via proton antiport (periplasm)
   H+ [periplasm] + Mercury charged 2 Hg [cytosol] -> H+ [cytosol] + Mercury charged 2 Hg [periplasm]

59. Magnesium (Mg+2) transport in/out via proton antiport (periplasm)
   2 H+ [cytosol] + Magnesium [periplasm] <-> Magnesium [cytosol] + 2 H+ [periplasm]

60. Magnesium (Mg+2) ABC transporter (ubtake, periplasm), EC 3.6.3.2
   ATP C10H12N5O13P3 [cytosol] + H2O [cytosol] + Magnesium [periplasm] -> ADP C10H12N5O10P2 [cytosol] + H+ [cytosol] + Phosphate [cytosol] + Magnesium [cytosol]

61. Nitrious oxide transport (diffusion)
   Nitrous oxide [periplasm] <-> Nitrous oxide [cytosol]

62. Sodium proton antiporter (H:NA is 1.5) (periplasm)
   3 H+ [periplasm] + 2 Sodium [cytosol] -> 3 H+ [cytosol] + 2 Sodium [periplasm]

63. Sodium proton antiporter (H:NA is 2) (periplasm)
   2 H+ [periplasm] + Sodium [cytosol] -> 2 H+ [cytosol] + Sodium [periplasm]

64. Sodium transport out via proton antiport (cytoplasm to periplasm)
   H+ [periplasm] + Sodium [cytosol] -> H+ [cytosol] + Sodium [periplasm]

65. Ammonia reversible transport (periplasm)
   Ammonium [periplasm] <-> Ammonium [cytosol]

66. NO transport (diffusion)
   Nitric oxide [periplasm] <-> Nitric oxide [cytosol]

67. Phosphate reversible transport via symport (periplasm)
   H+ [periplasm] + Phosphate [periplasm] <-> H+ [cytosol] + Phosphate [cytosol]

68. Phosphate transport via ABC system (uptake, periplasm), EC 3.6.3.27
   ATP C10H12N5O13P3 [cytosol] + H2O [cytosol] + Phosphate [periplasm] -> ADP C10H12N5O10P2 [cytosol] + H+ [cytosol] + 2 Phosphate [cytosol]

69. SO2 transport via diffusion (periplasm)
   Sulfur dioxide [periplasm] <-> Sulfur dioxide [cytosol]

70. Sulfate transport via ABC system (periplasm), EC 3.6.3.25
   ATP C10H12N5O13P3 [cytosol] + H2O [cytosol] + Sulfate [periplasm] -> ADP C10H12N5O10P2 [cytosol] + H+ [cytosol] + Sulfate [cytosol] + Phosphate [cytosol]

71. Thiosulfate transport via ABC system (periplasm), EC 3.6.3.25
   ATP C10H12N5O13P3 [cytosol] + H2O [cytosol] + Thiosulfate [periplasm] -> ADP C10H12N5O10P2 [cytosol] + H+ [cytosol] + Phosphate [cytosol] + Thiosulfate [cytosol]

72. Tungstate transport via ABC system (periplasm), EC 3.6.3.55
   ATP C10H12N5O13P3 [cytosol] + H2O [cytosol] + Tungstate [periplasm] -> ADP C10H12N5O10P2 [cytosol] + H+ [cytosol] + Tungstate [cytosol] + Phosphate [cytosol]

73. Cadmium (Cd+2) ABC transporter (periplasm), EC 3.6.3.3, 3.6.3.46
   ATP C10H12N5O13P3 [cytosol] + Cadmium [cytosol] + H2O [cytosol] -> ADP C10H12N5O10P2 [cytosol] + H+ [cytosol] + Cadmium [periplasm] + Phosphate [cytosol]

74. Cadmium (+2) transport in via permease (no H+)
   Cadmium [periplasm] -> Cadmium [cytosol]

75. Cadmium (Cd+2) transport out via proton antiport (periplasm)
   Cadmium [cytosol] + H+ [periplasm] -> H+ [cytosol] + Cadmium [periplasm]

76. Cobalt (Co+2) ABC transporter (periplasm)
   ATP C10H12N5O13P3 [cytosol] + Co2+ [cytosol] + H2O [cytosol] -> ADP C10H12N5O10P2 [cytosol] + H+ [cytosol] + Co2+ [periplasm] + Phosphate [cytosol]

77. Cobalt transport in via permease (no H+)
   Co2+ [periplasm] -> Co2+ [cytosol]

78. Cobalt (Co+2) transport out via proton antiport (periplasm)
   Co2+ [cytosol] + H+ [periplasm] -> H+ [cytosol] + Co2+ [periplasm]

79. Potassium ABC transporter (periplasm), EC 3.6.3.10, 3.6.3.12
   ATP C10H12N5O13P3 [cytosol] + H2O [cytosol] + Potassium [periplasm] -> ADP C10H12N5O10P2 [cytosol] + H+ [cytosol] + Phosphate [cytosol] + Potassium [cytosol]

80. Potassium transport out via proton antiport (periplasm)
   H+ [periplasm] + Potassium [cytosol] -> H+ [cytosol] + Potassium [periplasm]

81. Potassium transport in via proton symport (periplasm)
   H+ [periplasm] + Potassium [periplasm] -> H+ [cytosol] + Potassium [cytosol]

82. Manganese (Mn+2) transport out via proton antiport (periplasm)
   H+ [periplasm] + Manganese [cytosol] -> H+ [cytosol] + Manganese [periplasm]

83. Manganese transport in via permease (no H+)
   Manganese [periplasm] -> Manganese [cytosol]

84. Nickle (Ni+2) ABC transporter (periplasm), EC 3.6.3.24
   ATP C10H12N5O13P3 [cytosol] + H2O [cytosol] + Nickel [cytosol] -> ADP C10H12N5O10P2 [cytosol] + H+ [cytosol] + Phosphate [cytosol] + Nickel [periplasm]

85. Nickel (+2) transport in via permease (no H+)
   Nickel [periplasm] -> Nickel [cytosol]

86. Nickle (Ni+2) transport out via proton antiport (periplasm)
   H+ [periplasm] + Nickel [cytosol] -> H+ [cytosol] + Nickel [periplasm]

87. Nickel transport via ABC system (uptake, periplasm), EC 3.6.3.24
   ATP C10H12N5O13P3 [cytosol] + H2O [cytosol] + Nickel [periplasm] -> ADP C10H12N5O10P2 [cytosol] + H+ [cytosol] + Phosphate [cytosol] + Nickel [cytosol]

88. Nitrite transport in via proton symport, reversible (periplasm)
   H+ [periplasm] + Nitrite [periplasm] <-> Nitrite [cytosol] + H+ [cytosol]

89. Nitrate transport in via nitrite antiport (periplasm)
   Nitrite [cytosol] + Nitrate [periplasm] -> Nitrate [cytosol] + Nitrite [periplasm]

90. Zinc (Zn+2) ABC transporter, efflux (periplasm), EC 3.6.3.5
   ATP C10H12N5O13P3 [cytosol] + H2O [cytosol] + Zinc [cytosol] -> ADP C10H12N5O10P2 [cytosol] + H+ [cytosol] + Phosphate [cytosol] + Zinc [periplasm]

91. Zinc transport in via permease (no H+)
   Zinc [periplasm] -> Zinc [cytosol]

92. Zinc (Zn+2) transport out via proton antiport (periplasm)
   H+ [periplasm] + Zinc [cytosol] -> H+ [cytosol] + Zinc [periplasm]

93. Zinc (Zn+2) transport via ABC system (periplasm), EC 3.6.3.5
   ATP C10H12N5O13P3 [cytosol] + H2O [cytosol] + Zinc [periplasm] -> Zinc [cytosol] + ADP C10H12N5O10P2 [cytosol] + H+ [cytosol] + Phosphate [cytosol]